Selenoamino acid metabolism in Klebsiella pneumoniae subsp pneumoniae KPNIH19
Subsystem of AGORA2 Klebsiella pneumoniae subsp pneumoniae KPNIH19, a genome-scale metabolic model of Klebsiella pneumoniae subsp pneumoniae KPNIH19, version 2.01. It holds 5 reactions and 9 genes.
Reactions are grouped by the subsystem they have in other AGORA2 strains.

1. Cystathionine Gamma-Lyase (HMR_7137), EC 4.4.1.1
   H2O + selenomethionine <=> 2-Oxobutanoate + Methaneselenol + Ammonium  (cytoplasm)
   Genes: 1128953.3.3465.peg

2. Se-Adenosylselenohomocysteine Hydrolase (SEAHCYSHYD), EC 3.3.1.1
   H2O + Se-Adenosylselenohomocysteine => Adenosine + Selenohomocysteine  (cytoplasm)
   Genes: WP_002893884.1 or WP_002890202.1 or KPNIH19_RS25600

3. Selanocystathionine Beta-Synthase (SELCYSTS), EC 4.2.1.22
   Selenohomocysteine + L-serine => H2O + Selenocystathionine  (cytoplasm)
   Genes: KPNIH19_RS10775 or WP_004150913.1

4. Selenophosphate Synthase (SELNPS), EC 2.7.9.3
   ATP + H2O + Selenide => AMP + phosphate + Selenophosphate  (cytoplasm)
   Genes: KPNIH19_RS12875 or WP_002920552.1

5. selenocysteine synthase (SELCYSS), EC 2.9.1.1
   Selenophosphate + L-Seryl-tRNA(Sec) => H+ + phosphate + L-Selenocysteinyl-tRNA(Sec)  (cytoplasm)
   Genes: WP_004151211.1